Glyoxylate and dicarboxylate metabolism in Lactobacillus acidophilus
Subsystem of Lactobacillus acidophilus CIRM-BIA 442 (Tjmoutinho/Lactobacillus), a genome-scale metabolic model of Lactobacillus acidophilus. It holds 4 reactions and 4 genes.
The model file names no subsystems; reactions are grouped by the subsystem or pathway that their identifiers have in BiGG, VMH, KEGG or MetaCyc, so a group may be only a fragment of its pathway.

1. Glycolate:NADP+ oxidoreductase (rxn00324_c), EC 1.1.1.26, 1.1.1.79
   NADP + Glycolate <=> NADPH + Glyoxalate + H+  (cytosol)
   Genes: 1226677_._3_._peg_._918 and 1226677_._3_._peg_._918

2. Glycolate:NAD+ oxidoreductase (rxn00512_c), EC 1.1.1.26, 1.1.1.29, 1.1.99.14
   NAD + Glycolate <=> NADH + Glyoxalate + H+  (cytosol)
   Genes: (1226677_._3_._peg_._918 and 1226677_._3_._peg_._918) or 1226677_._3_._peg_._918

3. glycine synthase (rxn00908_c), EC 1.4.4.2, 1.8.1.4, 2.1.2.10
   NAD + Glycine + Tetrahydrofolate <=> NADH + CO2 + NH3 + 5-10-Methylenetetrahydrofolate  (cytosol)
   Genes: 1226677_._3_._peg_._1496

4. hydroxypyruvate carboxy-lyase (glycolaldehyde-forming) (rxn01014_c), EC 4.1.1.40
   H+ + Hydroxypyruvate <=> CO2 + Glycolaldehyde  (cytosol)
   Genes: 1226677_._3_._peg_._1550 or 1226677_._3_._peg_._474